Nucleotide metabolism - Psychrobacter cryohalolentis
KEGG pathway pcr01232
Organism: Psychrobacter cryohalolentis (Prokaryotes > Bacteria > other Gammaproteobacteria > Psychrobacter)
Projected from a reference pathway through KEGG orthologs, so not all of it need apply to this organism.
Class: Pathway map

[Deoxyribonucleotide biosynthesis, ADP/GDP/CDP/UDP => dATP/dGTP/dCTP/dUTP (module M00053, complete in this genome)]
(1) ADP => dADP. dADP + Thioredoxin disulfide + H2O <=> Thioredoxin + ADP (R02017, EC 1.17.4.1). Catalysed by ribonucleoside-diphosphate reductase alpha chain: Pcryo_1122; ribonucleoside-diphosphate reductase beta chain: Pcryo_1117.
(2) dADP <=> dATP. ATP + dADP <=> ADP + dATP (R01137, EC 2.7.4.6). Catalysed by nucleoside-diphosphate kinase: Pcryo_0647.
(3) New starting compound: GDP => dGDP. dGDP + Thioredoxin disulfide + H2O <=> GDP + Thioredoxin (R02019, EC 1.17.4.1). Catalysed by ribonucleoside-diphosphate reductase alpha chain: Pcryo_1122; ribonucleoside-diphosphate reductase beta chain: Pcryo_1117.
(4) dGDP <=> dGTP. ATP + dGDP <=> ADP + dGTP (R01857, EC 2.7.4.6). Catalysed by nucleoside-diphosphate kinase: Pcryo_0647.
(5) New starting compound: CDP => dCDP. dCDP + Thioredoxin disulfide + H2O <=> Thioredoxin + CDP (R02024, EC 1.17.4.1). Catalysed by ribonucleoside-diphosphate reductase alpha chain: Pcryo_1122; ribonucleoside-diphosphate reductase beta chain: Pcryo_1117.
(6) dCDP <=> dCTP. ATP + dCDP <=> ADP + dCTP (R02326, EC 2.7.4.6). Catalysed by nucleoside-diphosphate kinase: Pcryo_0647.
(7) New starting compound: UDP <=> dUDP. dUDP + Thioredoxin disulfide + H2O <=> Thioredoxin + UDP (R02018, EC 1.17.4.1). Catalysed by ribonucleoside-diphosphate reductase alpha chain: Pcryo_1122; ribonucleoside-diphosphate reductase beta chain: Pcryo_1117.
(8) dUDP <=> dUTP. ATP + dUDP <=> ADP + dUTP (R02331, EC 2.7.4.6). Catalysed by nucleoside-diphosphate kinase: Pcryo_0647.

[Pyrimidine deoxyribonucleotide biosynthesis, UDP => dTTP (module M00938, complete in this genome)]
(1) UDP <=> dUDP. Reaction R02018 (Pcryo_1122, Pcryo_1117), as in step 7 of module M00053.
(2) dUDP <=> dUTP. Reaction R02331 (Pcryo_0647), as in step 8 of module M00053.
(3) dUTP => dUMP. dUTP + H2O <=> dUMP + Diphosphate (R02100, EC 3.6.1.23). Catalysed by dUTP diphosphatase: Pcryo_0570.
(4) dUMP => dTMP. dUMP + 5,10-Methylenetetrahydrofolate <=> Dihydrofolate + dTMP (R02101, EC 2.1.1.45). Catalysed by thymidylate synthase: Pcryo_2314.
(5) dTMP => dTDP. ATP + dTMP <=> ADP + dTDP (R02094, EC 2.7.4.9). Catalysed by dTMP kinase: Pcryo_0155.
(6) dTDP <=> dTTP. ATP + dTDP <=> ADP + dTTP (R02093, EC 2.7.4.6). Catalysed by nucleoside-diphosphate kinase: Pcryo_0647.

[Guanine ribonucleotide biosynthesis, IMP => GDP,GTP (module M00050, complete in this genome)]
(1) IMP => Xanthosine 5'-phosphate. IMP + NAD+ + H2O <=> Xanthosine 5'-phosphate + NADH + H+ (R01130, EC 1.1.1.205). Catalysed by IMP dehydrogenase: Pcryo_1005.
(2) Xanthosine 5'-phosphate => GMP. ATP + Xanthosine 5'-phosphate + Ammonia <=> AMP + Diphosphate + GMP (R01230, EC 6.3.5.2). Catalysed by GMP synthase (glutamine-hydrolysing): Pcryo_0016. Alternatively: ATP + Xanthosine 5'-phosphate + L-Glutamine + H2O <=> AMP + Diphosphate + GMP + L-Glutamate (R01231, EC 6.3.5.2). Catalysed by GMP synthase (glutamine-hydrolysing): Pcryo_0016.
(3) GMP <=> GDP. ATP + GMP <=> ADP + GDP (R00332, EC 2.7.4.8). Catalysed by guanylate kinase: Pcryo_2003.
(4) GDP <=> GTP. ATP + GDP <=> ADP + GTP (R00330, EC 2.7.4.6). Catalysed by nucleoside-diphosphate kinase: Pcryo_0647.

[Pyrimidine ribonucleotide biosynthesis, UMP => UDP/UTP,CDP/CTP (module M00052, complete in this genome)]
(1) UMP <=> UDP. ATP + UMP <=> ADP + UDP (R00158, EC 2.7.4.22). Catalysed by uridylate kinase: Pcryo_1714.
(2) UDP <=> UTP. ATP + UDP <=> ADP + UTP (R00156, EC 2.7.4.6). Catalysed by nucleoside-diphosphate kinase: Pcryo_0647.
(3) UTP => CTP. ATP + UTP + Ammonia <=> ADP + Orthophosphate + CTP (R00571, EC 6.3.4.2). Catalysed by CTP synthase: Pcryo_1875. Alternatively: ATP + UTP + L-Glutamine + H2O <=> ADP + Orthophosphate + CTP + L-Glutamate (R00573, EC 6.3.4.2). Catalysed by CTP synthase: Pcryo_1875.
(4) CTP <=> CDP. ATP + CDP <=> ADP + CTP (R00570, EC 2.7.4.6). Catalysed by nucleoside-diphosphate kinase: Pcryo_0647.

[Adenine ribonucleotide degradation, AMP => Urate (module M00958, complete in this genome)]
(1) AMP => IMP. Reaction R00181. No gene is listed for this step.
(2) IMP => Inosine. IMP + H2O <=> Inosine + Orthophosphate (R01126, EC 3.1.3.5). Catalysed by 5'-nucleotidase: Pcryo_2257; 5'/3'-nucleotidase: Pcryo_0660.
(3) From the substrate of step 1: AMP => Adenosine. AMP + H2O <=> Adenosine + Orthophosphate (R00183, EC 3.1.3.5). Catalysed by 5'-nucleotidase: Pcryo_2257; 5'/3'-nucleotidase: Pcryo_0660.
(4) Adenosine => Inosine. Adenosine + H2O <=> Inosine + Ammonia (R01560, EC 3.5.4.4). Catalysed by purine-nucleoside/S-methyl-5'-thioadenosine phosphorylase / adenosine deaminase: Pcryo_1128.
(5) Inosine <=> Hypoxanthine. Inosine + Orthophosphate <=> Hypoxanthine + alpha-D-Ribose 1-phosphate (R01863, EC 2.4.2.1). Catalysed by purine-nucleoside/S-methyl-5'-thioadenosine phosphorylase / adenosine deaminase: Pcryo_1128; purine/pyrimidine-nucleoside phosphorylase: Pcryo_0064, Pcryo_0835.
(6) Hypoxanthine => Xanthine. Hypoxanthine + NAD+ + H2O <=> Xanthine + NADH + H+ (R01768, EC 1.17.1.4). Catalysed by xanthine dehydrogenase YagR molybdenum-binding subunit: Pcryo_1807; xanthine dehydrogenase YagS FAD-binding subunit: Pcryo_1808; xanthine dehydrogenase small subunit: Pcryo_1140; xanthine dehydrogenase large subunit: Pcryo_1141; xanthine dehydrogenase YagT iron-sulfur-binding subunit: Pcryo_1809.
(7) Xanthine => Urate. Xanthine + NAD+ + H2O <=> Urate + NADH + H+ (R02103, EC 1.17.1.4). Catalysed by xanthine dehydrogenase YagR molybdenum-binding subunit: Pcryo_1807; xanthine dehydrogenase YagS FAD-binding subunit: Pcryo_1808; xanthine dehydrogenase small subunit: Pcryo_1140; xanthine dehydrogenase large subunit: Pcryo_1141; xanthine dehydrogenase YagT iron-sulfur-binding subunit: Pcryo_1809.

[Adenine ribonucleotide biosynthesis, IMP => ADP,ATP (module M00049, complete in this genome)]
(1) IMP => N6-(1,2-Dicarboxyethyl)-AMP. GTP + IMP + L-Aspartate <=> GDP + Orthophosphate + N6-(1,2-Dicarboxyethyl)-AMP (R01135, EC 6.3.4.4). Catalysed by adenylosuccinate synthase: Pcryo_0645.
(2) N6-(1,2-Dicarboxyethyl)-AMP => AMP. N6-(1,2-Dicarboxyethyl)-AMP <=> Fumarate + AMP (R01083, EC 4.3.2.2). Catalysed by adenylosuccinate lyase: Pcryo_1146.
(3) AMP <=> ADP. ATP + AMP <=> 2 ADP (R00127, EC 2.7.4.3). Catalysed by adenylate kinase: Pcryo_1739.
(4) ADP <=> ATP. ATP + NDP <=> ADP + Nucleoside triphosphate (R00331, EC 2.7.4.6). Catalysed by nucleoside-diphosphate kinase: Pcryo_0647.

[Guanine ribonucleotide degradation, GMP => Urate (module M00959, complete in this genome)]
(1) GMP => Guanosine. GMP + H2O <=> Guanosine + Orthophosphate (R01227, EC 3.1.3.5). Catalysed by 5'-nucleotidase: Pcryo_2257; 5'/3'-nucleotidase: Pcryo_0660.
(2) Guanosine <=> Guanine. Guanosine + Orthophosphate <=> Guanine + alpha-D-Ribose 1-phosphate (R02147, EC 2.4.2.1). Catalysed by purine-nucleoside/S-methyl-5'-thioadenosine phosphorylase / adenosine deaminase: Pcryo_1128; purine/pyrimidine-nucleoside phosphorylase: Pcryo_0064, Pcryo_0835.
(3) Guanine => Xanthine. Guanine + H2O <=> Xanthine + Ammonia (R01676, EC 3.5.4.3). Catalysed by guanine deaminase: Pcryo_1143.
(4) Xanthine => Urate. Reaction R02103 (Pcryo_1807, Pcryo_1808, Pcryo_1140, Pcryo_1141, Pcryo_1809), as in step 7 of module M00958.

[Further reactions]
- Adenine <=> AMP. AMP + Diphosphate <=> Adenine + 5-Phospho-alpha-D-ribose 1-diphosphate (R00190, EC 2.4.2.7). Catalysed by adenine phosphoribosyltransferase: Pcryo_1201.
- Adenine => Hypoxanthine. Adenine + H2O <=> Hypoxanthine + Ammonia (R01244, EC 3.5.4.2). Catalysed by adenine deaminase: Pcryo_0456.
- Hypoxanthine => IMP. IMP + Diphosphate <=> Hypoxanthine + 5-Phospho-alpha-D-ribose 1-diphosphate (R01132, EC 2.4.2.8). Catalysed by hypoxanthine phosphoribosyltransferase: Pcryo_1293.
- dGTP => Deoxyguanosine. dGTP + H2O <=> Deoxyguanosine + Triphosphate (R01856, EC 3.1.5.1). Catalysed by dGTPase: Pcryo_1525.
- dGMP => Deoxyguanosine. dGMP + H2O <=> Deoxyguanosine + Orthophosphate (R01968, EC 3.1.3.5). Catalysed by 5'-nucleotidase: Pcryo_2257; 5'/3'-nucleotidase: Pcryo_0660.
- Guanine => GMP. GMP + Diphosphate <=> Guanine + 5-Phospho-alpha-D-ribose 1-diphosphate (R01229, EC 2.4.2.8). Catalysed by hypoxanthine phosphoribosyltransferase: Pcryo_1293.
- dGMP <=> dGDP. ATP + dGMP <=> ADP + dGDP (R02090, EC 2.7.4.8). Catalysed by guanylate kinase: Pcryo_2003.
- Uracil => UMP. UMP + Diphosphate <=> Uracil + 5-Phospho-alpha-D-ribose 1-diphosphate (R00966, EC 2.4.2.9). Catalysed by uracil phosphoribosyltransferase: Pcryo_2263.
- UMP => Uridine. UMP + H2O <=> Uridine + Orthophosphate (R00963, EC 3.1.3.5). Catalysed by 5'-nucleotidase: Pcryo_2257; 5'/3'-nucleotidase: Pcryo_0660.
- Uridine <=> Uracil. Uridine + Orthophosphate <=> Uracil + alpha-D-Ribose 1-phosphate (R01876, EC 2.4.2.2). Catalysed by purine/pyrimidine-nucleoside phosphorylase: Pcryo_0064, Pcryo_0835.
- CMP => Cytidine. CMP + H2O <=> Cytidine + Orthophosphate (R00511, EC 3.1.3.5). Catalysed by 5'-nucleotidase: Pcryo_2257; 5'/3'-nucleotidase: Pcryo_0660.
- CMP <=> CDP. ATP + CMP <=> ADP + CDP (R00512, EC 2.7.4.25). Catalysed by CMP/dCMP kinase: Pcryo_1674.
- Cytidine <=> Cytosine. Cytidine + Orthophosphate <=> Cytosine + alpha-D-Ribose 1-phosphate (R02296, EC 2.4.2.2). Catalysed by purine/pyrimidine-nucleoside phosphorylase: Pcryo_0064, Pcryo_0835.
- dUMP => dUDP. ATP + dUMP <=> ADP + dUDP (R02098, EC 2.7.4.9). Catalysed by dTMP kinase: Pcryo_0155.
- dUMP => Deoxyuridine. dUMP + H2O <=> Deoxyuridine + Orthophosphate (R02102, EC 3.1.3.5). Catalysed by 5'-nucleotidase: Pcryo_2257; 5'/3'-nucleotidase: Pcryo_0660.
- dCMP => Deoxycytidine. dCMP + H2O <=> Deoxycytidine + Orthophosphate (R01664, EC 3.1.3.5). Catalysed by 5'-nucleotidase: Pcryo_2257; 5'/3'-nucleotidase: Pcryo_0660.
- dCMP <=> dCDP. ATP + dCMP <=> ADP + dCDP (R01665, EC 2.7.4.25). Catalysed by CMP/dCMP kinase: Pcryo_1674.
- dCTP => dUTP. dCTP + H2O <=> dUTP + Ammonia (R02325, EC 3.5.4.13). Catalysed by dCTP deaminase: Pcryo_1588.
- dTMP => Thymidine. dTMP + H2O <=> Thymidine + Orthophosphate (R01569, EC 3.1.3.5). Catalysed by 5'-nucleotidase: Pcryo_2257; 5'/3'-nucleotidase: Pcryo_0660.
- Thymidine <=> Thymine. Thymidine + Orthophosphate <=> Thymine + 2-Deoxy-D-ribose 1-phosphate (R01570, EC 2.4.2.2). Catalysed by purine/pyrimidine-nucleoside phosphorylase: Pcryo_0064, Pcryo_0835.
- dTTP => dTMP. dTTP + H2O <=> dTMP + Diphosphate (R11323, EC 3.6.1.9, 3.6.1.-). Catalysed by nucleoside triphosphate diphosphatase: Pcryo_0121; nucleoside triphosphate pyrophosphatase: Pcryo_0481.
- Adenosine <=> Adenine. Adenosine + Orthophosphate <=> Adenine + alpha-D-Ribose 1-phosphate (R01561, EC 2.4.2.1). Catalysed by purine-nucleoside/S-methyl-5'-thioadenosine phosphorylase / adenosine deaminase: Pcryo_1128; purine/pyrimidine-nucleoside phosphorylase: Pcryo_0064, Pcryo_0835.
- Xanthine => Xanthosine 5'-phosphate. Xanthosine 5'-phosphate + Diphosphate <=> Xanthine + 5-Phospho-alpha-D-ribose 1-diphosphate (R02142, EC 2.4.2.8). Catalysed by hypoxanthine phosphoribosyltransferase: Pcryo_1293.
- Xanthosine 5'-phosphate => Xanthosine. Xanthosine 5'-phosphate + H2O <=> Xanthosine + Orthophosphate (R02719, EC 3.1.3.5). Catalysed by 5'-nucleotidase: Pcryo_2257; 5'/3'-nucleotidase: Pcryo_0660.
- Xanthosine <=> Xanthine. Xanthosine + Orthophosphate <=> Xanthine + alpha-D-Ribose 1-phosphate (R02297, EC 2.4.2.1). Catalysed by purine/pyrimidine-nucleoside phosphorylase: Pcryo_0064, Pcryo_0835.
- ATP => AMP. ATP + H2O <=> AMP + Diphosphate (R00087, EC 3.6.1.9). Catalysed by nucleoside triphosphate diphosphatase: Pcryo_0121.
- GTP => GMP. GTP + H2O <=> GMP + Diphosphate (R00426, EC 3.6.1.9). Catalysed by nucleoside triphosphate diphosphatase: Pcryo_0121.
- UTP => UMP. UTP + H2O <=> UMP + Diphosphate (R00662, EC 3.6.1.9, 3.6.1.-). Catalysed by nucleoside triphosphate diphosphatase: Pcryo_0121; nucleoside triphosphate pyrophosphatase: Pcryo_0481; UTP pyrophosphatase: Pcryo_1839.
- CTP => CMP. CTP + H2O <=> CMP + Diphosphate (R00515, EC 3.6.1.9, 3.6.1.-). Catalysed by nucleoside triphosphate diphosphatase: Pcryo_0121; nucleoside triphosphate pyrophosphatase: Pcryo_0481.
- XTP => Xanthosine 5'-phosphate. XTP + H2O <=> Xanthosine 5'-phosphate + Diphosphate (R02720, EC 3.6.1.66). Catalysed by XTP/dITP diphosphohydrolase: Pcryo_2232.
- dIDP <=> dITP. ATP + dIDP <=> ADP + dITP (R03530, EC 2.7.4.6). Catalysed by nucleoside-diphosphate kinase: Pcryo_0647.
- dITP => 2'-Deoxyinosine 5'-phosphate. dITP + H2O <=> 2'-Deoxyinosine 5'-phosphate + Diphosphate (R03531, EC 3.6.1.66). Catalysed by XTP/dITP diphosphohydrolase: Pcryo_2232.
- 2'-Deoxyinosine 5'-phosphate => Deoxyinosine. 2'-Deoxyinosine 5'-phosphate + H2O <=> Deoxyinosine + Orthophosphate (R12958, EC 3.1.3.5). Catalysed by 5'-nucleotidase: Pcryo_2257; 5'/3'-nucleotidase: Pcryo_0660.
- IDP <=> ITP. ATP + IDP <=> ADP + ITP (R00722, EC 2.7.4.6). Catalysed by nucleoside-diphosphate kinase: Pcryo_0647.
- dAMP <=> dADP. ATP + dAMP <=> ADP + dADP (R01547, EC 2.7.4.3). Catalysed by adenylate kinase: Pcryo_1739.
- dAMP => Deoxyadenosine. dAMP + H2O <=> Deoxyadenosine + Orthophosphate (R02088, EC 3.1.3.5). Catalysed by 5'-nucleotidase: Pcryo_2257; 5'/3'-nucleotidase: Pcryo_0660.

[Modules complete in this genome]
- Adenine ribonucleotide biosynthesis, IMP => ADP,ATP (M00049)
- Guanine ribonucleotide biosynthesis, IMP => GDP,GTP (M00050)
- Pyrimidine ribonucleotide biosynthesis, UMP => UDP/UTP,CDP/CTP (M00052)
- Deoxyribonucleotide biosynthesis, ADP/GDP/CDP/UDP => dATP/dGTP/dCTP/dUTP (M00053)
- Pyrimidine deoxyribonucleotide biosynthesis, UDP => dTTP (M00938)
- Guanine ribonucleotide degradation, GMP => Urate (M00959)
- Adenine ribonucleotide degradation, AMP => Urate (M00958)
